One subsystem of iPN730_etac (itsamit/Lachancea-kluyveri), a genome-scale metabolic model of an organism or community that the file does not name: 9 reactions and 7 genes.
The model file names no subsystems; reactions are grouped by the subsystem or pathway that their identifiers have in BiGG, VMH, KEGG or MetaCyc, so a group may be only a fragment of its pathway.

1. 3 isopropylmalate dehydratase, EC 4.2.1.33
   3_Isopropylmalate ⇌ 2_Isopropylmaleate + H2O  (cytosol)
   Genes: PCCGCIGL_08005

2. 2 isopropylmalate hydratase, EC 4.2.1.33
   2_Isopropylmaleate + H2O ⇌ 2_Isopropylmalate  (cytosol)
   Genes: PCCGCIGL_08005

3. 3 isopropylmalate dehydrogenase, EC 1.1.1.85
   3_Isopropylmalate + NAD → 2 isopropyl 3 oxosuccinate + H plus + NADH  (cytosol)
   Genes: PCCGCIGL_03048

4. 2 isopropylmalate synthase, EC 2.3.3.13, 4.1.3.12
   3 Methyl 2 oxobutanoate + Acetyl_CoA + H2O → 2_Isopropylmalate + CoA + H plus  (cytosol)
   Genes: PCCGCIGL_04152

5. dihydroxy acid dehydratase 2 3 dihydroxy 3 methylbutanoate mitochondrial, EC 4.2.1.9
   (2R)-2,3-dihydroxy-3-methylbutanoate → 3 Methyl 2 oxobutanoate + H2O  (mitochondria)
   Genes: PCCGCIGL_06370

6. 2 isopropylmalate synthase mitochondrial, EC 2.3.3.13, 4.1.3.12
   3 Methyl 2 oxobutanoate + Acetyl_CoA + H2O → 2_Isopropylmalate + CoA + H plus  (mitochondria)
   Genes: PCCGCIGL_04152

7. 2 aceto 2 hydroxybutanoate synthase mitochondrial, EC 2.2.1.6
   2_Oxobutyrate + H plus + Pyruvate → CO2 + (2S)-2-ethyl-2-hydroxy-3-oxobutanoate  (mitochondria)
   Genes: PCCGCIGL_03731 or PCCGCIGL_03038

8. 2-Oxo-4-methyl-3-carboxypentanoate decarboxylation
   2 isopropyl 3 oxosuccinate + H plus → 4MOP + CO2  (mitochondria)
   Genes: PCCGCIGL_01505

9. dihydroxy acid dehydratase 2 3 dihydroxy 3 methylpentanoate mitochondrial, EC 4.2.1.9
   (2R,3R)-2,3-Dihydroxy-3-methylpentanoate → 3MOP + H2O  (mitochondria)
   Genes: PCCGCIGL_06370

Genes: PCCGCIGL_08005, PCCGCIGL_03731, PCCGCIGL_03038, PCCGCIGL_03048, PCCGCIGL_04152, PCCGCIGL_01505, PCCGCIGL_06370

Subsystem: Valine, leucine and isoleucine biosynthesis